AGORA2 Bacillus cereus BAG1X2 2: Phenylpropanoid biosynthesis
Organism: Bacillus cereus BAG1X2 2
4 reactions and 2 genes.

1. Coniferyl aldehyde:NADP oxidoreductase (CALDHOR)
   Coniferaldehyde + H2O + NADP+ <-> Ferulate + 2 H+ + NADPH  (cytosol)
   Genes: ICK_RS05110 or WP_016080167.1

2. Coniferyl aldehyde:NAD oxidoreductase (CALDOR)
   Coniferaldehyde + H2O + NAD+ <-> Ferulate + 2 H+ + NADH  (cytosol)
   Genes: WP_016080167.1 or ICK_RS05110

3. sinapoyl aldehyde:NADP oxidoreductase (SALDOR)
   H2O + NADP+ + Sinapaldehyde <-> 2 H+ + NADPH + Sinapate  (cytosol)
   Genes: WP_016080167.1 or ICK_RS05110

4. sinapoyl aldehyde:NAD oxidoreductase (SPLALDOR)
   H2O + NAD+ + Sinapaldehyde <-> 2 H+ + NADH + Sinapate  (cytosol)
   Genes: WP_016080167.1 or ICK_RS05110